1496.5991.PATRIC.KEGGprot.bhi (csbl/cdifficile_diet_interactions): Glycerophospholipid metabolism
Organism: an organism or community that the file does not name
14 reactions and 21 genes.
The model file names no subsystems; reactions are grouped by the subsystem or pathway that their identifiers have in BiGG, VMH, KEGG or MetaCyc, so a group may be only a fragment of its pathway.
Gene identifiers with a prefix, such as dex:HWD60_04795, appear to be sequence matches in KEGG and can belong to other species.

1. Phosphatidylcholine phosphatidohydrolase, EC 3.1.4.4
   Lecithin + H2O <=> Choline + H+ + 1,2-diacyl-sn-glycerol 3-phosphate  (cytosol)
   Genes: dex:HWD60_04795

2. Phosphatidylethanolamine phosphatidohydrolase, EC 3.1.4.4
   Phosphatidylethanolamine + H2O <=> 1,2-diacyl-sn-glycerol 3-phosphate + H+ + Aminoethanol  (cytosol)
   Genes: dex:HWD60_04795

3. Ethanolamine Ammonia-Lyase (Acetaldehyde-Forming), EC 4.3.1.7
   Aminoethanol => NH3 + Acetaldehyde  (cytosol)
   Genes: cdf:CD630_19140 or cdc:CD196_1787 or cdf:CD630_19130

4. CTP:phosphatidate cytidyltransferase, EC 2.7.7.41
   CTP + 1,2-diacyl-sn-glycerol 3-phosphate <=> PPi + CDP-diacylglycerol  (cytosol)
   Genes: cdf:CD630_21350

5. Cdp-Diacylglycerol:Phosphatidylglycerol 3-Phosphatidyltransferase, EC 2.7.8.-
   CDP-diacylglycerol + Phosphatidylglycerol <=> CMP + Cardiolipin + H+  (cytosol)
   Genes: cdc:CD196_0441

6. cardiolipin synthase, EC 2.7.8.-
   2 Phosphatidylglycerol <=> Glycerol + Cardiolipin  (cytosol)
   Genes: anr:Ana3638_18280 or cdf:CD630_34040 or xph:XppCFBP6546_13635 or caba:SBC2_45820 or cdc:CD196_0205

7. CDPdiacylglycerol:sn-glycerol-3-phosphate 3-phosphatidyltransferase, EC 2.7.8.5
   Glycerol-3-phosphate + CDP-diacylglycerol <=> CMP + H+ + Phosphatidylglycerophosphate  (cytosol)
   Genes: cdf:CD630_13270 or hru:Halru_2656

8. Phosphatidylglycerophosphate phosphohydrolase, EC 3.1.3.27
   Phosphatidylglycerophosphate + H2O <=> Phosphate + Phosphatidylglycerol  (cytosol)
   Genes: pib:BBD41_25135

9. Glycerophosphodiester phosphodiesterase (Glycerophosphoethanolamine), EC 3.1.4.2, 3.1.4.46
   Glycerophosphoethanolamine + H2O => Glycerol-3-phosphate + H+ + Aminoethanol  (cytosol)
   Genes: mana:MAMMFC1_04217 or bcf:bcf_13095 or cdf:CD630_14020 or cdf:CD630_16660

10. 1.1.1.8-RXN, EC 1.1.1.94
   NAD + Glycerol-3-phosphate <=> NADH + H+ + Glycerone-phosphate  (cytosol)
   Genes: pdc:CDIF630_02884

11. Glycerol-3-Phosphate Dehydrogenase (Nad(P)+)-(Nadp), EC 1.1.1.94
   NADP + Glycerol-3-phosphate <=> NADPH + H+ + Glycerone-phosphate  (cytosol)
   Genes: pdc:CDIF630_02884

12. CTP:sn-glycerol-3-phosphate cytidylyltransferase, EC 2.7.7.39
   CTP + Glycerol-3-phosphate <=> PPi + CDPglycerol  (cytosol)

13. Sn-Glycero-3-Phosphocholine Glycerophosphohydrolase, EC 3.1.4.2, 3.1.4.46
   Glycerophosphocholine + H2O => H+ + Glycerol-3-phosphate + Choline  (cytosol)
   Genes: mana:MAMMFC1_04217 or bcf:bcf_13095 or cdf:CD630_14020 or cdf:CD630_16660

14. Phsophatidyl-L-serine carboxy-lyase, EC 4.1.1.65
   ps_BS + H+ <=> CO2 + Phosphatidylethanolamine  (cytosol)
   Genes: lbj:LBJ_1632 or lbl:LBL_1850